Sphingolipid metabolism in Homo sapiens
Subsystem of blankName (saracardoso/Metabolic_Models), a genome-scale metabolic model of Homo sapiens. It holds 120 reactions and 134 genes.

1. MAR00738, EC 2.3.1.50
   H+ + palmitoyl-CoA + serine → 3-dehydrosphinganine + CO2 + CoA  (cytosol)
   Genes: SPTLC1 and SPTLC2 and SPTLC3
   Evidence: PMID 17023427, 9363775, 17331073, 11242114, 10722674, 12704216, 1317856
   KEGG R01281; MetaNetX MNXR104347

2. MAR00741, EC 1.1.1.102
   3-dehydrosphinganine + H+ + NADPH → NADP+ + sphinganine  (cytosol)
   Genes: KDSR
   Evidence: PMID 15328338, 1317856
   Rhea 22642, 22640; KEGG R02978; MetaNetX MNXR94866

3. MAR00744, EC 2.7.1.91
   ATP + sphinganine → ADP + H+ + sphinganine-1-phosphate  (cytosol)
   Genes: SPHK2 or DBP or SPHK1
   Evidence: PMID 10947957, 10751414, 10802064, 11410609, 2061324
   KEGG R02976; MetaNetX MNXR104439

4. MAR00746, EC 3.1.3.4
   H2O + sphinganine-1-phosphate → Pi + sphinganine  (cytosol)
   Genes: PLPP1 or LPIN2 or LPIN3 or LPIN1 or PLPP2 or PLPP3
   Evidence: PMID 12411432, 12815058, 7575445
   KEGG R06520; MetaNetX MNXR104280

5. MAR00750, EC 2.3.1.24
   sphinganine + acyl-CoA pool → CoA + dihydroceramide pool + H+  (cytosol)
   Genes: CERS4 or CERS5 or CERS2 or CERS3 or CERS6 or CERS1
   Evidence: PMID 16793762, 16100120, 18165233, 1317856, 9655376 Closed in the default model.

6. MAR00753, EC 3.5.1.23
   dihydroceramide pool + H2O ⇌ sphinganine + fatty acid pool  (cytosol)
   Genes: ACER3 or ASAH1 or ACER1 or ACER2 or ASAH2
   Evidence: PMID 12133002, 4475632, 5810070
   KEGG R06518

7. MAR00754, EC 1.14.-.-
   dihydroceramide pool + H+ + NADPH + O2 → ceramide pool + 2 H2O + NADP+  (cytosol)
   Genes: DEGS1 or DEGS2
   Evidence: PMID 11937514, 9188692, 16137923, 9312549, 9677340, 8449895, 10880336, 10722759, 11937514, 8449895, 11937514, 10722759, 11937514, 8449895, 10880336, 10722759, 10880336
   MetaNetX MNXR103716 Closed in the default model.

8. MAR00736, EC 2.7.8.27
   ceramide pool + PC-LD pool → 1,2-diacylglycerol-LD-PC pool + SM pool  (cytosol)
   Genes: SGMS2 or SGMS1
   Evidence: PMID 17449912, 14685263, 19233134, 4339164, 4817756, 17982138
   KEGG R08969; MetaNetX MNXR124952

9. MAR00795, EC 3.1.4.12
   H2O + SM pool → ceramide pool + H+ + phosphocholine  (cytosol)
   Genes: SMPD3 or SMPD2 or SMPD4 or SMPD1 or ENPP7
   Evidence: PMID 10823942, 12885774, 37279
   KEGG R02541; MetaNetX MNXR124176 Closed in the default model.

10. MAR00758, EC 2.3.1.24
   ceramide pool + CoA + H+ → sphingosine + acyl-CoA pool  (cytosol)
   Genes: CERS4 or CERS5 or CERS2 or CERS3 or CERS6 or CERS1
   Evidence: PMID 17713573, 1317856, 9655376
   KEGG R01496

11. MAR00773, EC 2.7.1.91
   ATP + sphingosine → ADP + H+ + sphingosine-1-phosphate  (cytosol)
   Genes: SPHK2 or DBP or SPHK1
   Evidence: PMID 10947957, 10751414, 10802064, 11410609, 2061324
   KEGG R01926; MetaNetX MNXR104485, MNXR107234

12. MAR00775, EC 3.1.3.4
   H2O + sphingosine-1-phosphate → Pi + sphingosine  (cytosol)
   Genes: PLPP1 or LPIN2 or LPIN3 or LPIN1 or PLPP2 or PLPP3
   Evidence: PMID 9705349
   KEGG R06521; MetaNetX MNXR124367 Closed in the default model.

13. MAR00779, EC 4.1.2.27
   sphingosine-1-phosphate → ethanolamine-phosphate + hexadecenal  (cytosol)
   Genes: SGPL1
   Evidence: PMID 18558101, 11018465, 2061324, 5432798
   KEGG R06516; MetaNetX MNXR104367, MNXR110314

14. MAR00748, EC 4.1.2.27
   ethanolamine-phosphate + hexadecanal → sphinganine-1-phosphate  (cytosol)
   Genes: SGPL1
   Evidence: PMID 8558101, 11018465, 2061324, 5432798
   KEGG R02464; MetaNetX MNXR104365

15. MAR00781, EC 1.3.1.27
   H+ + hexadecenal + NADPH → hexadecanal + NADP+  (cytosol)
   KEGG R02463; MetaNetX MNXR105474, MNXR107525

16. MAR00760, EC 2.7.1.138
   ATP + ceramide pool → ADP + ceramide-1P pool + H+  (cytosol)
   Genes: CERK
   Evidence: PMID 11956206
   KEGG R01495; MetaNetX MNXR124175

17. MAR00767, EC 3.1.3.4
   ceramide-1P pool + H2O → ceramide pool + Pi  (cytosol)
   Genes: PLPP1 or LPIN2 or PLPPR2 or PLPPR4 or PLPPR3 or LPIN3 or LPIN1 or PLPP2 or PLPP5 or PLPP3 or PLPP4
   Evidence: PMID 8403799
   KEGG R06522

18. MAR00761, EC 2.4.1.80
   ceramide pool + UDP-glucose → glucosylceramide pool + H+ + UDP  (cytosol)
   Genes: UGCG
   Evidence: PMID 10856719
   KEGG R01497

19. MAR00762, EC 3.2.1.45
   glucosylceramide pool + H2O → ceramide pool + glucose  (cytosol)
   Genes: GBA2 or GBA1 or GBA3
   Evidence: PMID 12133002, 4475632, 5810070
   KEGG R01498; MetaNetX MNXR124211

20. MAR08245
   H2O + SM pool → sphingosylphosphorylcholine + fatty acid pool  (cytosol)
   MetaNetX MNXR104486 Closed in the default model.

21. MAR08246, EC 3.1.4.12
   H2O + sphingosylphosphorylcholine → H+ + phosphocholine + sphingosine  (cytosol)
   Genes: SMPD3 or SMPD2 or SMPD4 or SMPD1 or ENPP7
   MetaNetX MNXR104451 Closed in the default model.

22. MAR08219
   dihydroceramide pool + NADP+ → ceramide pool + H+ + NADPH  (cytosol)
   Genes: DEGS1 or DEGS2
   MetaNetX MNXR97396 Closed in the default model.

23. MAR08220
   dihydroceramide pool + FAD → ceramide pool + FADH2  (cytosol)
   Genes: DEGS1 or DEGS2
   MetaNetX MNXR97397

24. RE2675C (MAR03238)
   dihydroceramide pool + H+ + NADH + O2 → ceramide pool + 2 H2O + NAD+  (cytosol)
   Evidence: PMID 10722759, 10880336, 11937514, 8449895
   MetaNetX MNXR103716 Closed in the default model.

25. MAR00763, EC 2.7.8.3
   CDP-choline + ceramide pool → CMP + H+ + SM pool  (endoplasmic reticulum)
   Evidence: PMID 10856719, 13610834 Closed in the default model.

26. MAR00783, EC 3.1.3.4
   H2O + sphingosine-1-phosphate → Pi + sphingosine  (extracellular)
   Genes: PLPP1 or PLPP2 or PLPP3
   Evidence: PMID 9705349
   KEGG R06521; MetaNetX MNXR124944

27. MAR08147, EC 2.4.1.-
   glucosylceramide pool + UDP-galactose → H+ + LacCer pool + UDP  (Golgi apparatus)
   Genes: B3GNT3
   KEGG R03354; MetaNetX MNXR96197 Closed in the default model.

28. MAR08148, EC 2.4.1.228
   LacCer pool + UDP-galactose → globotriaosylceramide + H+ + UDP  (Golgi apparatus)
   Genes: A4GALT
   KEGG R05960; MetaNetX MNXR95128

29. MAR08149, EC 2.4.1.79
   globotriaosylceramide + UDP-N-acetyl-D-galactosamine → globoside + H+ + UDP  (Golgi apparatus)
   Genes: B3GALNT1
   KEGG R05962; MetaNetX MNXR96155

30. MAR08150, EC 2.4.1.-
   globoside + UDP-galactose → galactosylgloboside + H+ + UDP  (Golgi apparatus)
   Genes: B3GALT5
   Rhea 41997, 41996; MetaNetX MNXR96165

31. MAR08151, EC 2.4.1.-
   galactosylgloboside + UDP-N-acetylglucosamine → glcnac-gal-globoside + H+ + UDP  (Golgi apparatus)
   Genes: B3GNT3
   MetaNetX MNXR96188 Closed in the default model.

32. MAR08152, EC 2.4.1.-
   glcnac-gal-globoside + UDP-galactose → gal-glcnac-gal-globoside + H+ + UDP  (Golgi apparatus)
   Genes: B3GNT3
   MetaNetX MNXR96190 Closed in the default model.

33. MAR08155, EC 2.4.99.4
   CMP-N-acetylneuraminate + galactosylgloboside → CMP + H+ + sialyl-galactosylgloboside  (Golgi apparatus)
   Genes: ST3GAL1 or ST3GAL4 or ST3GAL2
   MetaNetX MNXR104389

34. MAR08156, EC 2.4.99.-
   CMP-N-acetylneuraminate + sialyl-galactosylgloboside → CMP + H+ + sialyl(1,3)-sialyl(2,6)-galactosylgloboside  (Golgi apparatus)
   Genes: ST6GALNAC2
   MetaNetX MNXR104555

35. MAR08159, EC 2.4.99.-
   CMP-N-acetylneuraminate + sialyl-galactosylgloboside → CMP + H+ + sialyl(2,3)-sialyl(2,6)-galactosylgloboside  (Golgi apparatus)
   Genes: ST6GALNAC2
   MetaNetX MNXR104557

36. MAR08162, EC 2.4.99.8
   CMP-N-acetylneuraminate + sialyl-galactosylgloboside → CMP + disialylgalactosylgloboside + H+  (Golgi apparatus)
   Genes: ST8SIA1
   MetaNetX MNXR104576

37. MAR08221, EC 2.4.1.69
   galactosylgloboside + GDP-L-fucose → fucosyl-galactosylgloboside + GDP + H+  (Golgi apparatus)
   Genes: FUT1 or FUT2
   MetaNetX MNXR99723 Closed in the default model.

38. MAR08194, EC 2.4.1.-
   globoside + N-acetylgalactosamine → beta-GalNAc-globoside + H2O  (Golgi apparatus)
   Genes: B3GNT3
   MetaNetX MNXR96192 Closed in the default model.

39. MAR08198, EC 2.4.1.88
   globoside + UDP-N-acetyl-D-galactosamine → alpha-GalNAc-globoside + H+ + UDP  (Golgi apparatus)
   Genes: GBGT1
   MetaNetX MNXR100058

40. MAR08249, EC 2.4.1.-
   globotriaosylceramide + UDP-galactose → galthcrm heparan sulfate + H+ + UDP  (Golgi apparatus)
   Genes: B3GNT3
   MetaNetX MNXR96185 Closed in the default model.

41. MAR08250, EC 2.4.1.-
   galthcrm heparan sulfate + UDP-galactose → galgalthcrm heparan sulfate + H+ + UDP  (Golgi apparatus)
   Genes: B3GNT3
   MetaNetX MNXR96186 Closed in the default model.

42. MAR08251, EC 2.4.1.-
   galgalthcrm heparan sulfate + UDP-galactose → galgalgalthcrm heparan sulfate + H+ + UDP  (Golgi apparatus)
   Genes: B3GNT3
   MetaNetX MNXR96187 Closed in the default model.

43. MAR08165, EC 2.4.1.92
   LacCer pool + UDP-N-acetyl-D-galactosamine → GA2 + H+ + UDP  (Golgi apparatus)
   Genes: B4GALNT1
   KEGG R05938; MetaNetX MNXR99980 Closed in the default model.

44. MAR08166, EC 2.4.1.62
   GA2 + UDP-galactose → GA1 + H+ + UDP  (Golgi apparatus)
   Genes: B3GALT4
   KEGG R05956; MetaNetX MNXR96157

45. MAR08167, EC 2.4.99.4
   CMP-N-acetylneuraminate + GA1 → CMP + GM1b + H+  (Golgi apparatus)
   Genes: ST3GAL1 or ST3GAL4 or ST3GAL2
   KEGG R05957; MetaNetX MNXR104543

46. MAR08168, EC 2.4.99.-, 2.4.99.7
   CMP-N-acetylneuraminate + GM1b → CMP + GD1alpha + H+  (Golgi apparatus)
   Genes: ST6GALNAC5 or ST6GALNAC4 or ST6GALNAC6 or ST6GALNAC3
   MetaNetX MNXR104571

47. MAR08169, EC 2.4.99.-
   CMP-N-acetylneuraminate + GD1alpha → CMP + GT1aalpha + H+  (Golgi apparatus)
   Genes: ST6GALNAC2
   MetaNetX MNXR104563

48. MAR08170, EC 2.4.99.-
   CMP-N-acetylneuraminate + GT1aalpha → CMP + GQ1balpha + H+  (Golgi apparatus)
   Genes: ST6GALNAC2
   MetaNetX MNXR104565

49. MAR08171, EC 2.4.99.-
   CMP-N-acetylneuraminate + GM1b → CMP + GD1c + H+  (Golgi apparatus)
   Genes: ST8SIA5
   Evidence: PMID 9199191
   KEGG R05958; MetaNetX MNXR104586

50. MAR08172, EC 2.4.99.-
   CMP-N-acetylneuraminate + GA2 → CMP + GM2alpha + H+  (Golgi apparatus)
   Genes: ST6GALNAC2
   MetaNetX MNXR104559

51. MAR08173, EC 2.4.1.-
   GM2alpha + UDP-galactose → GM1alpha + H+ + UDP  (Golgi apparatus)
   Genes: B3GNT3
   MetaNetX MNXR96193

52. MAR08174, EC 2.4.99.-
   CMP-N-acetylneuraminate + GM1alpha → CMP + GD1beta + H+  (Golgi apparatus)
   Genes: ST6GALNAC2
   MetaNetX MNXR104561

53. MAR08184, EC 2.4.99.9
   CMP-N-acetylneuraminate + LacCer pool → CMP + GM3 + H+  (Golgi apparatus)
   Genes: ST3GAL5
   KEGG R05937; MetaNetX MNXR104391

54. MAR08179
   CMP-N-acetylneuraminate + GM3 → CMP + GD3 + H+  (Golgi apparatus)
   Genes: ST8SIA1
   KEGG R05940; MetaNetX MNXR104578

55. MAR08180, EC 2.4.99.-
   CMP-N-acetylneuraminate + GD3 → CMP + GT3 + H+  (Golgi apparatus)
   Genes: ST8SIA5
   Evidence: PMID 9199191
   KEGG R05947; MetaNetX MNXR104580

56. MAR08192, EC 2.4.1.92
   GT3 + UDP-N-acetyl-D-galactosamine → GT2 + H+ + UDP  (Golgi apparatus)
   Genes: B4GALNT1
   KEGG R05952; MetaNetX MNXR99995

57. MAR08187, EC 2.4.1.62
   GT2 + UDP-galactose → GT1c + H+ + UDP  (Golgi apparatus)
   Genes: B3GALT4
   KEGG R05953; MetaNetX MNXR96163

58. MAR08176, EC 2.4.99.-
   CMP-N-acetylneuraminate + GT1c → CMP + GQ1c + H+  (Golgi apparatus)
   Genes: ST6GALNAC2
   KEGG R05954; MetaNetX MNXR104567

59. MAR08177, EC 2.4.99.-
   CMP-N-acetylneuraminate + GQ1c → CMP + GP1c + H+  (Golgi apparatus)
   Genes: ST8SIA5
   Evidence: PMID 1606358
   MetaNetX MNXR104569 Closed in the default model.

60. MAR08183, EC 2.4.99.-
   CMP-N-acetylneuraminate + GQ1c → CMP + GP1calpha + H+  (Golgi apparatus)
   Genes: ST8SIA5
   MetaNetX MNXR104588

61. MAR08228
   acetyl-CoA + GT3 → 9-O-acetylated-GT3 + CoA  (Golgi apparatus)
   Genes: SLC33A1
   MetaNetX MNXR99623

62. MAR08191, EC 2.4.1.92
   GD3 + UDP-N-acetyl-D-galactosamine → GD2 + H+ + UDP  (Golgi apparatus)
   Genes: B4GALNT1
   KEGG R05946; MetaNetX MNXR99985

63. MAR08186, EC 2.4.1.62
   GD2 + UDP-galactose → GD1b + H+ + UDP  (Golgi apparatus)
   Genes: B3GALT4
   KEGG R05948; MetaNetX MNXR96161

64. MAR08189, EC 2.4.99.4
   CMP-N-acetylneuraminate + GD1b → CMP + GT1b + H+  (Golgi apparatus)
   Genes: ST3GAL1 or ST3GAL4 or ST3GAL2
   KEGG R05949; MetaNetX MNXR104547

65. MAR08178, EC 2.4.99.-
   CMP-N-acetylneuraminate + GT1b → CMP + GQ1balpha + H+  (Golgi apparatus)
   Genes: ST6GALNAC6
   KEGG R05951; MetaNetX MNXR104574

66. MAR08181, EC 2.4.99.-
   CMP-N-acetylneuraminate + GT1b → CMP + GQ1b + H+  (Golgi apparatus)
   Genes: ST8SIA5
   Evidence: PMID 9199191
   KEGG R05950; MetaNetX MNXR104582 Closed in the default model.

67. MAR08226
   acetyl-CoA + GD3 → 9-O-acetylated-GD3 + CoA  (Golgi apparatus)
   Genes: SLC33A1
   MetaNetX MNXR100038

68. MAR08190, EC 2.4.1.92
   GM3 + UDP-N-acetyl-D-galactosamine → GM2 + H+ + UDP  (Golgi apparatus)
   Genes: B4GALNT1
   KEGG R05939; MetaNetX MNXR99982 Closed in the default model.

69. MAR08185, EC 2.4.1.62
   GM2 + UDP-galactose → GM1 + H+ + UDP  (Golgi apparatus)
   Genes: B3GALT4
   KEGG R05941; MetaNetX MNXR96159

70. MAR08188, EC 2.4.99.4
   CMP-N-acetylneuraminate + GM1 → CMP + GD1a + H+  (Golgi apparatus)
   Genes: ST3GAL1 or ST3GAL4 or ST3GAL2
   KEGG R05942; MetaNetX MNXR104545

71. MAR08175, EC 2.4.99.-
   CMP-N-acetylneuraminate + GD1a → CMP + GT1aalpha + H+  (Golgi apparatus)
   Genes: ST6GALNAC6
   KEGG R05945; MetaNetX MNXR104573

72. MAR08182, EC 2.4.99.-
   CMP-N-acetylneuraminate + GD1a → CMP + GT1a + H+  (Golgi apparatus)
   Genes: ST8SIA5
   Evidence: PMID 9199191
   KEGG R05943; MetaNetX MNXR104584 Closed in the default model.

73. MAR08197
   beta-GalNAc-globoside + H+ + UDP → globoside + UDP-N-acetyl-D-galactosamine  (lysosome)
   MetaNetX MNXR101901 Closed in the default model.

74. MAR08201, EC 3.2.1.49
   alpha-GalNAc-globoside + H+ + UDP → globoside + UDP-N-acetyl-D-galactosamine  (lysosome)
   Genes: NAGA
   MetaNetX MNXR100055

75. MAR00786, EC 3.2.1.23
   H2O + LacCer pool → galactose + glucosylceramide pool  (lysosome)
   Genes: LCT and GLB1L and GLB1 and TMPPE
   KEGG R03355; MetaNetX MNXR124161 Closed in the default model.

76. MAR08206, EC 2.8.2.11
   D-galactosyl-N-acylsphingosine + PAPS → H+ + PAP + sulfatide galactocerebroside  (Golgi apparatus)
   Genes: GAL3ST1
   MetaNetX MNXR99929

77. MAR08209
   H2O + sulfatide galactocerebroside → D-galactosyl-N-acylsphingosine + H+ + sulfate  (lysosome)
   Genes: ARSA
   MetaNetX MNXR95959

78. MAR08210, EC 3.2.1.46
   D-galactosyl-N-acylsphingosine + H2O → ceramide pool + galactose  (lysosome)
   Genes: GALC
   KEGG R03617; MetaNetX MNXR99966

79. MAR08211
   ceramide pool + H2O → sphingosine + fatty acid pool  (lysosome)
   Genes: ASAH1
   KEGG R01494; MetaNetX MNXR96040

80. MAR08212, EC 2.8.2.11
   digalactosylceramide + PAPS → digalactosylceramidesulfate + H+ + PAP  (Golgi apparatus)
   Genes: GAL3ST1
   KEGG R05105; MetaNetX MNXR99929 Closed in the default model.

81. MAR08217, EC 3.2.1.22
   digalactosylceramide + H2O → D-galactosyl-N-acylsphingosine + galactose  (lysosome)
   Genes: GLA
   KEGG R04019; MetaNetX MNXR100150

82. MAR08224
   acetyl-CoA + GD3 → 9-O-acetylated-GD3 + CoA  (cytosol)
   Genes: SLC33A1
   MetaNetX MNXR100038

83. MAR08227
   acetyl-CoA + GT3 → 9-O-acetylated-GT3 + CoA  (cytosol)
   Genes: SLC33A1
   MetaNetX MNXR100040

84. MAR08233, EC 3.1.3.-
   H2O + sphinganine-1-phosphate → Pi + sphinganine  (endoplasmic reticulum)
   Genes: SGPP1
   KEGG R06520; MetaNetX MNXR104280

85. MAR08235, EC 3.1.3.-
   H2O + sphingosine-1-phosphate → Pi + sphingosine  (endoplasmic reticulum)
   Genes: SGPP1
   KEGG R06521; MetaNetX MNXR104282

86. MAR08238, EC 4.1.2.27
   H2O + sphingosine-1-phosphate → ethanolamine-phosphate + H+ + palmitate  (endoplasmic reticulum)
   Genes: SGPL1
   MetaNetX MNXR104366

87. MAR08248, EC 2.4.1.80
   ceramide pool + UDP-glucose → glucosylceramide pool + H+ + UDP  (endoplasmic reticulum)
   Genes: UGCG
   KEGG R01497; MetaNetX MNXR105082

88. MAR00765, EC 2.4.1.-
   glucosylceramide pool + UDP-galactose → H+ + LacCer pool + UDP  (endoplasmic reticulum)
   Genes: GLT8D1 or B4GALT7 or PIGV or PIGB or POMGNT1 or B4GALT1 or UGGT2 or GALNTL5 or GALNT7 or B4GALT2 or A4GNT or B4GALT6 or PIGZ or GLT8D2 or B4GALT4 or GCNT7 or STT3A or UGGT1 or B4GALNT3 or PIGM or OGT or GBGT1 or B3GNT7 or B4GALT5 or B4GALT3 or B3GALT2 or B3GALNT2 or POGLUT1 or STT3B or B4GALNT2 or MGAT5B or B3GNT2 or B3GALT1 or FUT9 or POFUT3 or QTGAL or B3GNT4 or B3GNT5 or B3GNT8 or B3GNT3 or FUT7 or B4GALNT4 or B3GALT5 or B3GLCT or ALG1L1P or FUT4 or POFUT4 or B3GNT6 or GLT6D1 or MGAT4D or B3GNT9 or ALG1L2
   Evidence: PMID 10856719
   KEGG R03354

89. Beta-1, 4 N-Acetylgalactosaminyltransferase (MAR01351), EC 2.4.1.92
   UDP-N-acetyl-D-galactosamine + Galactosyl Glucosyl Ceramide → GA2 + H+ + UDP  (Golgi apparatus)
   Genes: B4GALNT1
   Evidence: PMID 1601877, 8702839
   MetaNetX MNXR99976

90. Beta-Galactosidase, Lysosomal (MAR12036)
   H2O + Ganglioside Gm1 → galactose + GM2  (lysosome)
   Genes: CTSA or GALNS or GLB1 or GM2A or PSAP or NEU1

91. Hexosaminidase A, Lysosomal (MAR12061)
   GM2 + H2O → GM3 + N-acetylgalactosamine  (lysosome)
   Genes: HEXB and GM2A and HEXA

92. Sialidase, Lysosomal (Neu1) (MAR12065)
   GM3 + H2O → N-acetylneuraminate + Galactosyl Glucosyl Ceramide  (lysosome)
   Genes: CTSA and GALNS and GLB1 and NEU1

93. Beta-Galactosidase, Lysosomal (MAR12037)
   H2O + GA1 → galactose + GA2  (lysosome)
   Genes: CTSA or GALNS or GLB1 or GM2A or PSAP or NEU1

94. Hexosaminidase A;Lysosomal Or Hexosaminidase B;Lysosomal (MAR12064)
   H2O + GA2 → N-acetylgalactosamine + Galactosyl Glucosyl Ceramide  (lysosome)
   Genes: (HEXB and GM2A and HEXA) or (HEXB and GM2A)

95. Beta-Galactosidase, Lysosomal (MAR12038)
   H2O + GD1b → galactose + GD2  (lysosome)
   Genes: GLB1

96. Hexosaminidase A, Lysosomal (MAR12062)
   H2O + GD2 → N-acetylgalactosamine + GD3  (lysosome)
   Genes: HEXB and HEXA

97. Alpha-Galactosidase, Lysosomal (MAR12053)
   globotriaosylceramide + H2O → galactose + Galactosyl Glucosyl Ceramide  (lysosome)
   Genes: GLA and PSAP

98. Sialidase, Cytosol (Neu2) (MAR12066)
   GD1a + H2O → N-acetylneuraminate + Ganglioside Gm1  (cytosol)
   Genes: NEU2 Closed in the default model.

99. Sialidase, Cytosol (Neu2) (MAR12068)
   H2O + Ganglioside Gm1 → GA1 + N-acetylneuraminate  (cytosol)
   Genes: NEU2

100. Sialidase, Cytosol (Neu2) (MAR12067)
   GD1b + H2O → N-acetylneuraminate + Ganglioside Gm1  (cytosol)
   Genes: NEU2

101. Sialidase, Plasma Membrane (Neu3) (MAR12069)
   GD1c + H2O → N-acetylneuraminate + GM1b  (extracellular)

102. Sialidase, Plasma Membrane (Neu3) (MAR12078)
   H2O + GM1b → N-acetylneuraminate + GA1  (extracellular)
   Genes: NEU3

103. Sialidase, Plasma Membrane (Neu3) (MAR12071)
   H2O + GD1a → N-acetylneuraminate + Ganglioside Gm1  (extracellular)
   Genes: NEU3

104. Sialidase, Plasma Membrane (Neu3) (MAR12075)
   GQ1b + H2O → N-acetylneuraminate + GT1b  (extracellular)
   Genes: NEU3

105. Sialidase, Plasma Membrane (Neu3) (MAR12073)
   H2O + GT1b → N-acetylneuraminate + GD1b  (extracellular)
   Genes: NEU3

106. Sialidase, Plasma Membrane (Neu3) (MAR12072)
   H2O + GD1b → N-acetylneuraminate + Ganglioside Gm1  (extracellular)
   Genes: NEU3

107. Sialidase, Plasma Membrane (Neu3) (MAR12076)
   H2O + GD2 → GM2 + N-acetylneuraminate  (extracellular)
   Genes: NEU3

108. Hexosaminidase A, Plasma Membrane (MAR12063)
   H2O + GM2 → N-acetylgalactosamine + GM3  (extracellular)
   Genes: HEXB and GM2A and HEXA

109. Sialidase, Plasma Membrane (Neu3) (MAR12070)
   H2O + GM3 → N-acetylneuraminate + Galactosyl Glucosyl Ceramide  (extracellular)
   Genes: NEU3

110. Beta-Galactosidase, Plasma Membrane (MAR12035)
   H2O + Galactosyl Glucosyl Ceramide → galactose + glucosylceramide pool  (extracellular)
   Genes: GLB1

111. MAR00766, EC 3.2.1.23
   galactose + glucosylceramide pool → H2O + LacCer pool  (extracellular)
   Genes: LCT or GLB1L or GLB1
   Evidence: PMID 12133002, 4475632, 5810070

112. Beta-Glucosidase, Plasma Membrane (Gba2) (MAR12050)
   glucosylceramide pool + H2O → glucose + ceramide pool  (extracellular)
   Genes: GBA2

113. Ceramide Diffusion (MAR12040)
   ceramide pool [extracellular] → ceramide pool [cytosol] Closed in the default model.

114. Sphingomyelin Synthase 2 (MAR12079)
   PC-LD pool + ceramide pool → SM pool + 1,2-diacylglycerol-LD-PC pool  (extracellular)
   Genes: SGMS2 Closed in the default model.

115. Alpha-N-Acetylneuraminate Alpha-2, 8-Sialyltransferase (MAR12087)
   GM3 + CMP-N-acetylneuraminate → CMP + H+ + GD3  (extracellular)
   Genes: ST8SIA4

116. Sialidase, Plasma Membrane (Neu3) (MAR12074)
   H2O + GD3 → N-acetylneuraminate + GM3  (extracellular)
   Genes: NEU3

117. MAR00735, EC 2.7.8.27
   ceramide pool + PC-LD pool → SM pool + 1,2-diacylglycerol-LD-PC pool  (Golgi apparatus)
   Genes: SGMS2 or SGMS1
   Evidence: PMID 17449912, 14976195, 14685263, 4339164, 4817756
   KEGG R08969; MetaNetX MNXR124952

118. MAR08242, EC 3.1.4.12
   H2O + SM pool → ceramide pool + H+ + phosphocholine  (Golgi apparatus)
   Genes: SMPD3
   KEGG R02541; MetaNetX MNXR104449 Closed in the default model.

119. Sphingomyelin Synthase (MAR12080)
   ceramide pool + PC-LD pool → SM pool + 1,2-diacylglycerol-LD-PC pool  (nucleus) Closed in the default model.

120. Neutral Sphingomyelinase (MAR12086)
   H2O + SM pool → H+ + ceramide pool + phosphocholine  (nucleus)
   Genes: SMPD3 Closed in the default model.